EMBL GEMs Lactobacillus reuteri DSM 20016: Anaplerotic Reactions
Organism: Lactobacillus reuteri DSM 20016
4 reactions and 4 genes.
The model file names no subsystems; reactions are grouped by the subsystem or pathway that their identifiers have in BiGG, VMH, KEGG or MetaCyc, so a group may be only a fragment of its pathway.

1. Malic enzyme (NAD) (ME1), EC 1.1.1.39
   L-Malate + NAD+ → CO2 + NADH + Pyruvate  (cytosol)
   Genes: WP_003668858.1

2. Inorganic diphosphatase (PPA), EC 3.6.1.1
   H2O + Diphosphate → H+ + 2 Phosphate  (cytosol)
   Genes: WP_003667177.1 or WP_003667397.1 or WP_003668076.1

3. Inorganic triphosphatase (PPA2), EC 3.6.1.25
   H2O + Inorganic triphosphate → H+ + Phosphate + Diphosphate  (cytosol)
   Genes: WP_003667177.1 or WP_003667397.1

4. Phosphoenolpyruvate carboxykinase (PPCK), EC 4.1.1.49
   ATP + Oxaloacetate → ADP + CO2 + Phosphoenolpyruvate  (cytosol)